AGORA2 Escherichia coli O55 H7 str CB9615: Purine synthesis
Organism: Escherichia coli O55 H7 str CB9615
13 reactions and 11 genes.

reaction | equation | compartment | EC | gene rule | PMID
ADSL1r: adenylsuccinate lyase | N6-(1,2-Dicarboxyethyl)-AMP <=> AMP + Fumarate | cytosol | 4.3.2.2 | G2583_RS07185 | -
ADSL2r: adenylosuccinate lyase | (S)-2-[5-Amino-1-(5-phospho-D-ribosyl)imidazole-4-carboxamido]succinate <=> 5-Amino-1-(5-Phospho-D-ribosyl)imidazole-4-carboxamide + Fumarate | cytosol | 4.3.2.2 | G2583_RS07185 | -
AICART: Phosphoribosylaminoimidazolecarboxamide Formyltransferase | 10-Formyltetrahydrofolate + 5-Amino-1-(5-Phospho-D-ribosyl)imidazole-4-carboxamide <=> 5-Formamido-1-(5-phospho-D-ribosyl)imidazole-4-carboxamide + 5,6,7,8-Tetrahydrofolate | cytosol | 2.1.2.3 | 701177.3.4823_12.peg | -
IMPC: IMP Cyclohydrolase | H2O + IMP <=> 5-Formamido-1-(5-phospho-D-ribosyl)imidazole-4-carboxamide | cytosol | 2.1.2.3, 3.5.4.10 | 701177.3.4823_12.peg | -
GLUPRT: Glutamine Phosphoribosyldiphosphate Amidotransferase | L-glutamine + H2O + 5-Phospho-alpha-D-ribose 1-diphosphate => L-glutamate + Diphosphate + 5-Phospho-beta-D-ribosylamine | cytosol | 2.4.2.14 | 701177.3.2881.peg | -
PRAGS: phosphoribosylglycinamide synthetase | ATP + Glycine + 5-Phospho-beta-D-ribosylamine => ADP + N1-(5-Phospho-D-ribosyl)glycinamide + H+ + phosphate | cytosol | 6.3.4.13 | 701177.3.4822.peg | -
GARFTi: phosphoribosylglycinamide formyltransferase, irreversible | 10-Formyltetrahydrofolate + N1-(5-Phospho-D-ribosyl)glycinamide => N2-Formyl-N1-(5-phospho-D-ribosyl)glycinamide + H+ + 5,6,7,8-Tetrahydrofolate | cytosol | 2.1.2.2 | 701177.3.3056_3.peg | -
PRFGS: Phosphoribosylformylglycinamidine Synthase | ATP + N2-Formyl-N1-(5-phospho-D-ribosyl)glycinamide + L-glutamine + H2O => ADP + 2-(Formamido)-N1-(5-phospho-D-ribosyl)acetamidine + L-glutamate + H+ + phosphate | cytosol | 6.3.5.3 | 701177.3.3120_5_6.peg or 701177.3.3120_5_6.peg | -
PRAIS: phosphoribosylaminoimidazole synthase | ATP + 2-(Formamido)-N1-(5-phospho-D-ribosyl)acetamidine => ADP + 5-amino-1-(5-phospho-D-ribosyl)imidazole + 2 H+ + phosphate | cytosol | 6.3.3.1 | 701177.3.3055_8.peg | -
AIRC4: Phosphoribosylaminoimidazole carboxylase | 5-amino-1-(5-phospho-D-ribosyl)imidazole + ATP + Bicarbonate => 5-amino-1-(5-phospho-D-ribosyl)imidazole-4-carboxylate + ADP + H+ + phosphate | cytosol | 4.1.1.21 | 701177.3.643_9.peg | -
PRASCSi: phosphoribosylaminoimidazolesuccinocarboxamide synthase | 5-amino-1-(5-phospho-D-ribosyl)imidazole-4-carboxylate + L-aspartate + ATP => (S)-2-[5-Amino-1-(5-phospho-D-ribosyl)imidazole-4-carboxamido]succinate + ADP + H+ + phosphate | cytosol | 6.3.2.6 | 701177.3.3030_10.peg | -
GART: GAR transformylase-T | ATP + Formate + N1-(5-Phospho-D-ribosyl)glycinamide => ADP + N2-Formyl-N1-(5-phospho-D-ribosyl)glycinamide + H+ + phosphate | cytosol | 2.1.2.- | G2583_RS11785 | -
INSK: Insosine Kinase | ATP + Inosine => ADP + H+ + IMP | cytosol | 2.7.1.73 | G2583_RS02970 | -